One subsystem of The Consensus Genome-Scale Metabolic Model of Yeast (hongzhonglu/digital_cell_course), a genome-scale metabolic model of Saccharomyces cerevisiae S288C: 30 reactions and 18 genes.

reaction | equation | compartment | EC | gene rule | PMID
adenosylmethionine decarboxylase | H+ + S-adenosyl-L-methionine -> CO2 + S-adenosylmethioninamine | cytoplasm | 4.1.1.50 | SPE2 [YOL052C] | 3087344
spermidine synthase | putrescine + S-adenosylmethioninamine -> 5'-S-methyl-5'-thioadenosine + H+ + spermidine | cytoplasm | 2.5.1.16 | SPE3 [YPR069C] | -
deoxyhypusine synthase, cytosolic/mitochondrial | H2O [cytoplasm] + spermidine [cytoplasm] + ubiquinone-6 [mitochondrion] -> 4-aminobutanal [cytoplasm] + trimethylenediamine [cytoplasm] + ubiquinol-6 [mitochondrion] | several | 2.5.1.46 | DYS1 [YHR068W] | -
4-Aminobutyraldehyde:NAD+ oxidoreductase | 4-aminobutanal + H2O + NADP(+) <-> gamma-aminobutyrate + 2 H+ + NADPH | cytoplasm | 1.2.1.3 | HFD1 [YMR110C] | -
4-aminobutanal:NAD+ 1-oxidoreductase; 4-aminobutyraldehyde:NAD+ oxidoreductase | 4-aminobutanal + H2O + NAD -> gamma-aminobutyrate + 2 H+ + NADH | cytoplasm | 1.2.1.3 | HFD1 [YMR110C] | -
spermine synthase | S-adenosylmethioninamine + spermidine -> 5'-S-methyl-5'-thioadenosine + H+ + spermine | cytoplasm | 2.5.1.22 | SPE4 [YLR146C] | -
poylamine oxidase | H2O + oxygen + spermine -> 3-aminopropanal + hydrogen peroxide + spermidine | cytoplasm | 1.5.3.17 | FMS1 [YMR020W] | 12670477
spermidine acetyltransferase | acetyl-CoA + spermidine -> CoA + H+ + N(1)-acetylspermidine | cytoplasm | - | - | -
polyamine oxidase | H2O + N(1)-acetylspermidine + oxygen -> 3-aminopropanal + hydrogen peroxide + N-acetylputrescine | cytoplasm | 1.5.3.17 | FMS1 [YMR020W] | 12670477
diamine transaminase | acetyl-CoA + spermine -> CoA + H+ + N(1)-acetylspermine | cytoplasm | - | PAA1 [YDR071C] | -
poylamine oxidase | H2O + N(1)-acetylspermine + oxygen -> 3-aminopropanal + hydrogen peroxide + N(1)-acetylspermidine | cytoplasm | 1.5.3.17 | FMS1 [YMR020W] | 12670477
amidase | 4-guanidinobutanamide + H2O -> 4-guanidinobutanoic acid + ammonium | cytoplasm | 6.3.5.7 | AMD2 [YDR242W] or HER2 [YMR293C] | -
Aminobutyraldehyde dehydrogenase | 4-aminobutanal + H2O + NAD -> gamma-aminobutyrate + 2 H+ + NADH | mitochondrion | 1.2.1.5 | ALD4 [YOR374W] | -
L-1-pyrroline-3-hydroxy-5-carboxylate dehydrogenase | 1-pyrroline-3-hydroxy-5-carboxylic acid + 2 H2O + NAD <-> erythro-4-hydroxy-L-glutamic acid + H+ + NADH | mitochondrion | 1.2.1.88 | PUT2 [YHR037W] | -
L-4-hydroxyglutamate semialdehyde dehydrogenase | H2O + L-4-hydroxyglutamic semialdehyde + NAD <-> erythro-4-hydroxy-L-glutamic acid + 2 H+ + NADH | mitochondrion | 1.2.1.88 | PUT2 [YHR037W] | -
L-erythro-4-hydroxyglutamate:2-oxoglutarate aminotransferase | 2-oxoglutarate + erythro-4-hydroxy-L-glutamic acid -> 4-hydroxy-2-oxoglutarate + L-glutamate | mitochondrion | 2.6.1.1 | AAT1 [YKL106W] | -
L-erythro-4-hydroxyglutamate:2-oxoglutarate aminotransferase | 2-oxoglutarate + erythro-4-hydroxy-L-glutamic acid -> 4-hydroxy-2-oxoglutarate + L-glutamate | cytoplasm | 2.6.1.1 | AAT2 [YLR027C] | -
glutamate 5-kinase | ATP + L-glutamate -> ADP + L-gamma-glutamyl phosphate | cytoplasm | 2.7.2.11 | PRO1 [YDR300C] | -
glutamate-5-semialdehyde dehydrogenase | H+ + L-gamma-glutamyl phosphate + NADPH -> L-glutamic 5-semialdehyde + NADP(+) + phosphate | cytoplasm | 1.2.1.41 | PRO2 [YOR323C] | -
L-glutamate 5-semialdehyde dehydratase | L-glutamic 5-semialdehyde <-> 1-pyrroline-5-carboxylate + H+ + H2O | cytoplasm | - | - | -
pyrroline-5-carboxylate reductase | 1-pyrroline-5-carboxylate + 2 H+ + NADPH -> L-proline + NADP(+) | cytoplasm | 1.5.1.2 | PRO3 [YER023W] | -
L-erythro-4-hydroxyglutamate:2-oxoglutarate aminotransferase | 2-oxoglutarate + erythro-4-hydroxy-L-glutamic acid -> 4-hydroxy-2-oxoglutarate + L-glutamate | peroxisome | 2.6.1.1 | AAT2 [YLR027C] | -
ornithine decarboxylase | H+ + ornithine -> CO2 + putrescine | cytoplasm | 4.1.1.17 | SPE1 [YKL184W] | -
ornithine transaminase | 2-oxoglutarate + ornithine -> L-glutamate + L-glutamic 5-semialdehyde | cytoplasm | 2.6.1.13 | CAR2 [YLR438W] | -
L-1-pyrroline-3-hydroxy-5-carboxylate spontaneous conversion to L-4-hydroxyglutamate semialdehyde | 1-pyrroline-3-hydroxy-5-carboxylic acid + H+ + H2O -> L-4-hydroxyglutamic semialdehyde | mitochondrion | - | - | -
N4-Acetylaminobutanal:NAD+ oxidoreductase | H2O + NAD + N4-Acetylaminobutanal <-> 2 H+ + NADH + 4-Acetamidobutanoate | cytoplasm | 1.2.1.3 | HFD1 [YMR110C] | -
R07420 | N-phosphocreatine -> phosphate + creatinine | cytoplasm | - | - | -
ATP:L-arginine Nomega-phosphotransferase | ADP + H+ + N(omega)-phospho-L-arginine <-> ATP + L-arginine | cytoplasm | 2.7.3.3 | - | -
L-hydroxyproline reductase (NADP) | 1-pyrroline-3-hydroxy-5-carboxylic acid + 2 H+ + NADPH -> NADP(+) + trans-4-hydroxy-L-proline | cytoplasm | 1.5.1.2 | PRO3 [YER023W] | -
trans-4-hydroxy-L-proline dehydrogenase | NAD + trans-4-hydroxy-L-proline <-> 1-pyrroline-3-hydroxy-5-carboxylic acid + 2 H+ + NADH | cytoplasm | 1.5.1.2 | PRO3 [YER023W] | -

Subsystem: Arginine and proline metabolism